Glycolysis/gluconeogenesis in Cutibacterium acnes HL060PA1
Subsystem of AGORA2 Cutibacterium acnes HL060PA1, a genome-scale metabolic model of Cutibacterium acnes HL060PA1, version 2.01. It holds 37 reactions and 55 genes.

- Water + Salicin 6-phosphate => 2-(Hydroxymethyl)phenol + D-Glucose 6-phosphate in the cytosol. 6-phospho-beta-glucosidase (EC 3.2.1.86), encoded by HMPREF9582_RS07660 or WP_002520953.1 or WP_002521615.1 or HMPREF9582_RS01220.
- D-Glucose 6-phosphate <=> beta-D-glucose 6-phosphate in the cytosol. alpha-D-Glucose 6-phosphate ketol-isomerase (EC 5.3.1.9), encoded by WP_002532530.1 or HMPREF9582_RS08605.
- beta-D-glucose 6-phosphate <=> D-Fructose 6-phosphate in the cytosol. beta-D-Glucose 6-phosphate ketol-isomerase (EC 5.3.1.9), encoded by WP_002532530.1 or HMPREF9582_RS08605.
- ATP + D-Fructose 6-phosphate => ADP + D-Fructose 1,6-bisphosphate + proton in the cytosol. Phosphofructokinase (EC 2.7.1.11), encoded by HMPREF9582_RS07505 or WP_032499749.1 or WP_002532461.1.
- D-Fructose 1,6-bisphosphate <=> Dihydroxyacetone phosphate + Glyceraldehyde 3-phosphate in the cytosol. Fructose-Bisphosphate Aldolase (EC 4.1.2.13), encoded by HMPREF9582_RS09080 or HMPREF9582_RS09020.
- Dihydroxyacetone phosphate <=> Glyceraldehyde 3-phosphate in the cytosol. Triose-Phosphate Isomerase (EC 5.3.1.1), encoded by HMPREF9582_RS05735 or HMPREF9582_RS02625.
- Glyceraldehyde 3-phosphate + Nicotinamide adenine dinucleotide + hydrogenphosphate <=> 3-Phospho-D-glyceroyl phosphate + proton + Nicotinamide adenine dinucleotide - reduced in the cytosol. Glyceraldehyde-3-Phosphate Dehydrogenase (EC 1.2.1.12, 1.2.1.59), encoded by HMPREF9582_RS02635.
- 3-Phospho-D-glyceroyl phosphate <=> 2,3-bisphosphonato-D-glycerate(5-) + proton in the cytosol. Diphosphoglyceromutase (EC 5.4.2.4), encoded by WP_002522137.1.
- Glyceraldehyde 3-phosphate + Nicotinamide adenine dinucleotide phosphate + hydrogenphosphate <=> 3-Phospho-D-glyceroyl phosphate + proton + Nicotinamide adenine dinucleotide phosphate - reduced in the cytosol. D-Glyceraldehyde-3-phosphate:NADP+ oxidoreductase(phosphorylating) (EC 1.2.1.13, 1.2.1.59), encoded by HMPREF9582_RS07585.
- 3-Phospho-D-glycerate + ATP <=> 3-Phospho-D-glyceroyl phosphate + ADP in the cytosol. Phosphoglycerate Kinase (EC 2.7.2.3), encoded by HMPREF9582_RS02630 or WP_002528903.1 or WP_032501724.1.
- D-Fructose 1,6-bisphosphate + Water => D-Fructose 6-phosphate + hydrogenphosphate in the cytosol. Fructose-Bisphosphatase (EC 3.1.3.11), encoded by WP_032502361.1.
- D-Fructose 6-phosphate + Diphosphate => D-Fructose 1,6-bisphosphate + proton + hydrogenphosphate in the cytosol. Pyrophosphate--fructose 6-phosphate 1-phosphotransferase, beta subunit (EC 2.7.1.90), encoded by HMPREF9582_RS01485.
- D-Glucose 6-phosphate <=> D-Fructose 6-phosphate in the cytosol. Glucose-6-Phosphate Isomerase (EC 5.3.1.9), encoded by WP_002532530.1 or HMPREF9582_RS08605.
- D-Glucose 1-phosphate <=> D-Glucose 6-phosphate in the cytosol. Phosphoglucomutase (EC 5.4.2.2, 5.4.2.5, 5.4.2.8), encoded by HMPREF9582_RS01415.
- Water + Salicin 6-phosphate => 2-(Hydroxymethyl)phenol + beta-D-glucose 6-phosphate in the cytosol. Salicin 6 phosphate glucohydrolase (EC 3.2.1.86), encoded by (HMPREF9582_RS07660 or WP_002520953.1 or WP_002521615.1 or HMPREF9582_RS01220) or (WP_002520953.1 or HMPREF9582_RS07660 or WP_002521615.1 or HMPREF9582_RS01220).
- Arbutin 6-phosphate + Water => D-Glucose 6-phosphate + Hydroquinone in the cytosol. Arbutin 6-phosphate glucohydrolase (EC 3.2.1.86), encoded by HMPREF9582_RS01220 or WP_002521615.1 or HMPREF9582_RS07660 or WP_002520953.1.
- Arbutin 6-phosphate + Water => beta-D-glucose 6-phosphate + Hydroquinone in the cytosol. Arbutin 6-phosphate glucohydrolase (EC 3.2.1.86), encoded by (HMPREF9582_RS01220 or WP_002521615.1 or WP_002520953.1 or HMPREF9582_RS07660) or (WP_002520953.1 or HMPREF9582_RS07660 or HMPREF9582_RS01220 or WP_002521615.1).
- Ethanol + Nicotinamide adenine dinucleotide <=> Acetaldehyde + proton + Nicotinamide adenine dinucleotide - reduced in the cytosol. alcohol dehydrogenase (ethanol) (EC 1.1.1.1, 1.1.1.71), encoded by (HMPREF9582_RS07815 or WP_002521768.1 or HMPREF9582_RS08975 or HMPREF9582_RS01570 or WP_032507999.1) or (WP_032507999.1 or HMPREF9582_RS01570 or HMPREF9582_RS08975 or HMPREF9582_RS07815 or WP_002521768.1).
- Acetaldehyde + Water + Nicotinamide adenine dinucleotide => Acetate + 2 proton + Nicotinamide adenine dinucleotide - reduced in the cytosol. Aldehyde Dehydrogenase (Acetaldehyde, NAD) (EC 1.2.1.3, 1.2.1.5), encoded by WP_032506142.1.
- Acetate + ATP + Coenzyme A => Acetyl-CoA + AMP + Diphosphate in the cytosol. Acetyl Coenzyme A Synthetase (EC 6.2.1.1), encoded by HMPREF9582_RS02370.
- 6-Phospho-beta-D-glucosyl-(1,4)-D-glucose + Water => D-Glucose 6-phosphate + D-glucose in the cytosol. 6-phospho-beta-glucosidase (EC 3.2.1.86), encoded by (WP_002521615.1 or HMPREF9582_RS01220 or HMPREF9582_RS07660 or WP_002520953.1) or (WP_002520953.1 or HMPREF9582_RS07660 or HMPREF9582_RS01220 or WP_002521615.1).
- beta D-glucose <=> D-glucose in the cytosol. aldose 1-epimerase (glucose), reversible (EC 5.1.3.3), encoded by HMPREF9582_RS01860 or WP_002520704.1 or WP_002513703.1.
- ATP + D-glucose => ADP + D-Glucose 6-phosphate + proton in the cytosol. Hexokinase (D-Glucose:ATP) (EC 2.7.1.1, 2.7.1.2), encoded by WP_002521859.1.
- D-Glycerate 2-phosphate <=> Water + Phosphoenolpyruvate in the cytosol. Enolase (EC 4.2.1.11), encoded by HMPREF9582_RS05335 or (HMPREF9582_RS02400 or WP_002521779.1).
- ADP + proton + Phosphoenolpyruvate => ATP + Pyruvate in the cytosol. Pyruvate Kinase (EC 2.7.1.40), encoded by HMPREF9582_RS02830 or WP_002513913.1.
- ATP + hydrogenphosphate + Pyruvate => AMP + proton + Phosphoenolpyruvate + Diphosphate in the cytosol. Pyruvate,phosphate dikinase. (EC 2.7.9.1), encoded by HMPREF9582_RS08915 or WP_002514490.1.
- ATP + D-Fructose 1-phosphate => ADP + D-Fructose 1,6-bisphosphate + proton in the cytosol. fructose-1-phosphate kinase (EC 2.7.1.56), encoded by ((HMPREF9582_RS07230 or WP_002512859.1) and unknown gene) or (HMPREF9582_RS08260 or HMPREF9582_RS10570 or WP_002520855.1 or WP_002514638.1).
- ATP + D-Glucose 1-phosphate + proton => ADP alpha-D-glucoside(2-) + Diphosphate in the cytosol. glucose-1-phosphate adenylyltransferase (EC 2.7.7.27), encoded by unknown gene and (HMPREF9582_RS03440 or WP_002521930.1).
- ATP + beta D-glucose => ADP + beta-D-glucose 6-phosphate + proton in the cytosol. ATPD-glucose 6-phosphotransferase (EC 2.7.1.1), encoded by WP_002521859.1.
- L-lactate [cytosol] + Nicotinamide adenine dinucleotide [cytosol] => proton [extracellular space] + Nicotinamide adenine dinucleotide - reduced [cytosol] + Pyruvate [cytosol]. Bifurcating L-Lactate Dehydrogenase, no gene assigned.
- dihydrolipoamide + Nicotinamide adenine dinucleotide => proton + lipoamide + Nicotinamide adenine dinucleotide - reduced in the cytosol. pyruvate dehydrogenase (dihydrolipoamide dehydrogenase) (EC 1.8.1.4), encoded by HMPREF9582_RS04080 or HMPREF9582_RS00830.
- 3-Phospho-D-erythronate <=> Water + Phosphoenol-4-deoxy-3-tetrulosonate in the cytosol. 3-Phospho-D-erythronate hydro-lyase, encoded by WP_002521779.1 or HMPREF9582_RS02400.
- GTP + Oxaloacetate => Carbon dioxide + GDP + Phosphoenolpyruvate in the cytosol. Phosphoenolpyruvate Carboxykinase (GTP) (EC 4.1.1.32), encoded by HMPREF9582_RS00995.
- ATP + D-Tagatose 6-phosphate => ADP + proton + D-Tagatose 1,6-biphosphate in the cytosol. Phosphofructokinase (EC 2.7.1.11), encoded by (unknown gene and (WP_002512859.1 or HMPREF9582_RS07230)) or (HMPREF9582_RS07505 or WP_032499749.1 or WP_002532461.1) or WP_002521275.1 or (WP_002514638.1 or HMPREF9582_RS10570 or WP_002520855.1 or HMPREF9582_RS08260).
- D-Glycerate 2-phosphate <=> 3-Phospho-D-glycerate in the cytosol. Phosphoglycerate Mutase (EC 5.4.2.1, 5.4.2.11, 5.4.2.12), encoded by HMPREF9582_RS06215 or WP_002512973.1.
- 3-Phospho-D-glycerate + Water => D-glycerate + hydrogenphosphate in the cytosol. D-Glycerate-3-phosphate phosphohydrolase, encoded by HMPREF9582_RS00005.
- D-Glyceraldehyde + Water + Nicotinamide adenine dinucleotide <=> D-glycerate + 2 proton + Nicotinamide adenine dinucleotide - reduced in the cytosol. D-Glyceraldehyde:NAD+ Oxidoreductase Ec:1.2.1.3, encoded by WP_032506142.1.